KBase model GCF_000196615.1: L-idonate degradation
Organism: Erwinia billingiae Eb661
3 reactions and 3 genes.
The model file names no subsystems; reactions are grouped by the subsystem or pathway that their identifiers have in BiGG, VMH, KEGG or MetaCyc, so a group may be only a fragment of its pathway.

- NADP + GLCN <=> NADPH + H+ + 5-Dehydrogluconate in the cytosol. D-Gluconate:NADP+ 5-oxidoreductase (EC 1.1.1.69), encoded by idnO and EBC_RS12930. KEGG R01740.
- NADP + L-Idonate <=> NADPH + H+ + 5-Dehydrogluconate in the cytosol. L-Idonate:NADP oxidoreductase (EC 1.1.1.128, 1.1.1.264), encoded by idnD. KEGG R05684.
- NAD + L-Idonate <=> NADH + H+ + 5-Dehydrogluconate in the cytosol. L-Idonate:NAD oxidoreductase (EC 1.1.1.264, 1.1.1.366), encoded by idnD. KEGG R05683.

Genes: idnO, EBC_RS12930, idnD